Rhodopseudomonas_palustris_CGA009_SEED_model (yw595/SEED): NAD and NADP cofactor biosynthesis global
Organism: Rhodopseudomonas palustris CGA009
8 reactions and 7 genes.

1. ADPribose ribophosphohydrolase (rxn00775), EC 3.6.1.13
   H2O + ADPribose -> AMP + ribose-5-phosphate  (cytosol)
   Genes: peg.3668

2. L-aspartate oxidase (rxn00338), EC 1.4.3.16
   O2 + L-Aspartate -> H2O2 + H+ + Iminoaspartate  (cytosol)
   Genes: peg.1049

3. quinolinate synthase (rxn02988), EC 2.5.1.72
   Glycerone-phosphate + Iminoaspartate -> 2 H2O + Phosphate + H+ + Quinolinate  (cytosol)
   Genes: peg.1050

4. Nicotinate-nucleotide:pyrophosphate phosphoribosyltransferase (rxn02402), EC 2.4.2.19
   2 H+ + PRPP + Quinolinate -> CO2 + PPi + Nicotinate ribonucleotide  (cytosol)
   Genes: peg.1048

5. ATP:nicotinamide-nucleotide adenylyltransferase (rxn02155), EC 2.7.7.18
   ATP + Nicotinate ribonucleotide <-> PPi + Deamido-NAD  (cytosol)
   Genes: peg.162

6. Deamino-NAD+:ammonia ligase (AMP-forming) (rxn00138), EC 6.3.1.5, 6.3.5.1
   ATP + NH3 + Deamido-NAD -> NAD + PPi + AMP  (cytosol)
   Genes: peg.1974

7. Deamido-NAD+:L-glutamine amido-ligase (AMP-forming) (rxn00190), EC 6.3.5.1
   H2O + ATP + L-Glutamine + Deamido-NAD -> NAD + PPi + AMP + L-Glutamate  (cytosol)
   Genes: peg.1974

8. ATP:NAD+ 2'-phosphotransferase (rxn00077), EC 2.7.1.23
   ATP + NAD <-> NADP + ADP  (cytosol)
   Genes: peg.3356